One subsystem of AGORA2 Streptococcus agalactiae GB00679, a genome-scale metabolic model of Streptococcus agalactiae GB00679, version 2.01: 4 reactions and 9 genes.

1. CDP-3,6-dideoxy-D-glucose 2-epimerase
   CDP-3,6-dideoxy-D-glucose <=> CDP-3,6-dideoxy-D-mannose  (cytosol)
   Genes: WP_000717641.1 or SAG0339_RS110715

2. Glucose-1-Phosphate Thymidylyltransferase, EC 2.7.7.24
   dTTP + D-Glucose 1-phosphate + H+ => dTDP-glucose(2-) + Diphosphate  (cytosol)
   Genes: WP_000676114.1 or SAG0339_RS0110285
   MetaNetX MNXR69063

3. DTDPglucose 4, 6-Dehydratase, EC 4.2.1.46
   dTDP-glucose(2-) => dTDP-4-dehydro-6-deoxy-alpha-D-glucose(2-) + H2O  (cytosol)
   Genes: SAG0339_RS119720 or SAG0339_RS116065 or WP_000134282.1
   MetaNetX MNXR5009

4. ATP:D-ribose-5-phosphate 1-phosphotransferase
   ATP + alpha-D-Ribose 5-phosphate <=> ADP + H+ + D-Ribose 1,5-bisphosphate  (cytosol)
   Genes: SAG0339_RS114400 or WP_000068112.1

Genes: WP_000717641.1, SAG0339_RS110715, WP_000676114.1, SAG0339_RS0110285, SAG0339_RS114400, WP_000068112.1, SAG0339_RS119720, SAG0339_RS116065, WP_000134282.1

Subsystem: Nucleotide sugar metabolism